A KEGG organism pathway
Organism: Denitratisoma sp. DHT3 (Prokaryotes > Bacteria > Betaproteobacteria > Denitratisoma)
The steps and any description are KEGG's general ones. This genome's genes are matched to them by orthology.
Only part of this genome's gene assignments is listed here. (part 1 of 3)

[Reaction sequence 1 (genes listed for only part of it)]
(1) Palmitoyl-CoA <=> trans-Hexadec-2-enoyl-CoA. Palmitoyl-CoA + FAD <=> trans-Hexadec-2-enoyl-CoA + FADH2 (R01279, EC 1.3.8.7, 1.3.99.-). Catalysed by acyl-CoA dehydrogenase: B9N43_01085; acyl-CoA dehydrogenase: B9N43_14225.
(2) trans-Hexadec-2-enoyl-CoA <=> (S)-3-Hydroxyhexadecanoyl-CoA. (S)-3-Hydroxyhexadecanoyl-CoA <=> trans-Hexadec-2-enoyl-CoA + H2O (R04738, EC 4.2.1.17). Catalysed by enoyl-CoA hydratase: B9N43_01090, B9N43_08480; 3-hydroxyacyl-CoA dehydrogenase / enoyl-CoA hydratase / 3-hydroxybutyryl-CoA epimerase: B9N43_04725.
(3) (S)-3-Hydroxyhexadecanoyl-CoA <=> 3-Oxopalmitoyl-CoA. (S)-3-Hydroxyhexadecanoyl-CoA + NAD+ <=> 3-Oxopalmitoyl-CoA + NADH + H+ (R04737, EC 1.1.1.35). Catalysed by 3-hydroxyacyl-CoA dehydrogenase / enoyl-CoA hydratase / 3-hydroxybutyryl-CoA epimerase: B9N43_04725.
(4) 3-Oxopalmitoyl-CoA <=> Tetradecanoyl-CoA + Acetyl-CoA. Reaction R03991.
(5) Tetradecanoyl-CoA <=> trans-Tetradec-2-enoyl-CoA. Tetradecanoyl-CoA + FAD <=> trans-Tetradec-2-enoyl-CoA + FADH2 (R03990, EC 1.3.8.7, 1.3.99.-). Catalysed by acyl-CoA dehydrogenase: B9N43_01085; acyl-CoA dehydrogenase: B9N43_14225.
(6) trans-Tetradec-2-enoyl-CoA <=> (S)-3-Hydroxytetradecanoyl-CoA. (S)-3-Hydroxytetradecanoyl-CoA <=> trans-Tetradec-2-enoyl-CoA + H2O (R04740, EC 4.2.1.17). Catalysed by enoyl-CoA hydratase: B9N43_01090, B9N43_08480; 3-hydroxyacyl-CoA dehydrogenase / enoyl-CoA hydratase / 3-hydroxybutyryl-CoA epimerase: B9N43_04725.
(7) (S)-3-Hydroxytetradecanoyl-CoA <=> 3-Oxotetradecanoyl-CoA. (S)-3-Hydroxytetradecanoyl-CoA + NAD+ <=> 3-Oxotetradecanoyl-CoA + NADH (R04739, EC 1.1.1.35). Catalysed by 3-hydroxyacyl-CoA dehydrogenase / enoyl-CoA hydratase / 3-hydroxybutyryl-CoA epimerase: B9N43_04725.
(8) 3-Oxotetradecanoyl-CoA <=> Lauroyl-CoA + Acetyl-CoA. Reaction R03858.
(9) Lauroyl-CoA <=> 2-trans-Dodecenoyl-CoA. Lauroyl-CoA + FAD <=> 2-trans-Dodecenoyl-CoA + FADH2 (R03857, EC 1.3.8.7, 1.3.99.-). Catalysed by acyl-CoA dehydrogenase: B9N43_01085; acyl-CoA dehydrogenase: B9N43_14225.
(10) 2-trans-Dodecenoyl-CoA <=> (S)-3-Hydroxydodecanoyl-CoA. (S)-3-Hydroxydodecanoyl-CoA <=> 2-trans-Dodecenoyl-CoA + H2O (R04170, EC 4.2.1.17). Catalysed by enoyl-CoA hydratase: B9N43_01090, B9N43_08480; 3-hydroxyacyl-CoA dehydrogenase / enoyl-CoA hydratase / 3-hydroxybutyryl-CoA epimerase: B9N43_04725.
(11) (S)-3-Hydroxydodecanoyl-CoA <=> 3-Oxododecanoyl-CoA. (S)-3-Hydroxydodecanoyl-CoA + NAD+ <=> 3-Oxododecanoyl-CoA + NADH + H+ (R04741, EC 1.1.1.35). Catalysed by 3-hydroxyacyl-CoA dehydrogenase / enoyl-CoA hydratase / 3-hydroxybutyryl-CoA epimerase: B9N43_04725.
(12) 3-Oxododecanoyl-CoA <=> Decanoyl-CoA + Acetyl-CoA. Reaction R04742.
(13) Decanoyl-CoA <=> trans-Dec-2-enoyl-CoA. Decanoyl-CoA + FAD <=> trans-Dec-2-enoyl-CoA + FADH2 (R04754, EC 1.3.8.7, 1.3.99.-). Catalysed by acyl-CoA dehydrogenase: B9N43_01085; acyl-CoA dehydrogenase: B9N43_14225.
(14) trans-Dec-2-enoyl-CoA <=> (S)-Hydroxydecanoyl-CoA. (S)-Hydroxydecanoyl-CoA <=> trans-Dec-2-enoyl-CoA + H2O (R04744, EC 4.2.1.17). Catalysed by enoyl-CoA hydratase: B9N43_01090, B9N43_08480; 3-hydroxyacyl-CoA dehydrogenase / enoyl-CoA hydratase / 3-hydroxybutyryl-CoA epimerase: B9N43_04725.
(15) (S)-Hydroxydecanoyl-CoA <=> 3-Oxodecanoyl-CoA. Reaction R04743.
(16) 3-Oxodecanoyl-CoA <=> Octanoyl-CoA + Acetyl-CoA. Reaction R03778.
(17) Octanoyl-CoA <=> trans-Oct-2-enoyl-CoA. Octanoyl-CoA + FAD <=> trans-Oct-2-enoyl-CoA + FADH2 (R03777, EC 1.3.8.7, 1.3.99.-). Catalysed by acyl-CoA dehydrogenase: B9N43_01085; acyl-CoA dehydrogenase: B9N43_14225.
(18) trans-Oct-2-enoyl-CoA <=> (S)-3-Hydroxyoctanoyl-CoA. (S)-3-Hydroxyoctanoyl-CoA <=> trans-Oct-2-enoyl-CoA + H2O (R04746, EC 4.2.1.17). Catalysed by enoyl-CoA hydratase: B9N43_01090, B9N43_08480; 3-hydroxyacyl-CoA dehydrogenase / enoyl-CoA hydratase / 3-hydroxybutyryl-CoA epimerase: B9N43_04725.
(19) (S)-3-Hydroxyoctanoyl-CoA <=> 3-Oxooctanoyl-CoA. (S)-3-Hydroxyoctanoyl-CoA + NAD+ <=> 3-Oxooctanoyl-CoA + NADH + H+ (R04745, EC 1.1.1.35). Catalysed by 3-hydroxyacyl-CoA dehydrogenase / enoyl-CoA hydratase / 3-hydroxybutyryl-CoA epimerase: B9N43_04725.
(20) 3-Oxooctanoyl-CoA <=> Hexanoyl-CoA + Acetyl-CoA. Reaction R04747.
(21) Hexanoyl-CoA <=> trans-Hex-2-enoyl-CoA. Hexanoyl-CoA + FAD <=> trans-Hex-2-enoyl-CoA + FADH2 (R04751, EC 1.3.8.7, 1.3.99.-). Catalysed by acyl-CoA dehydrogenase: B9N43_01085; acyl-CoA dehydrogenase: B9N43_14225.
(22) trans-Hex-2-enoyl-CoA <=> (S)-Hydroxyhexanoyl-CoA. (S)-Hydroxyhexanoyl-CoA <=> trans-Hex-2-enoyl-CoA + H2O (R04749, EC 4.2.1.17). Catalysed by enoyl-CoA hydratase: B9N43_01090, B9N43_08480; 3-hydroxyacyl-CoA dehydrogenase / enoyl-CoA hydratase / 3-hydroxybutyryl-CoA epimerase: B9N43_04725.
(23) (S)-Hydroxyhexanoyl-CoA <=> 3-Oxohexanoyl-CoA. (S)-Hydroxyhexanoyl-CoA + NAD+ <=> 3-Oxohexanoyl-CoA + NADH + H+ (R04748, EC 1.1.1.35). Catalysed by 3-hydroxyacyl-CoA dehydrogenase / enoyl-CoA hydratase / 3-hydroxybutyryl-CoA epimerase: B9N43_04725.
(24) 3-Oxohexanoyl-CoA <=> Butanoyl-CoA + Acetyl-CoA. Acetyl-CoA + Butanoyl-CoA <=> CoA + 3-Oxohexanoyl-CoA (R01177, EC 2.3.1.9). Catalysed by acetyl-CoA C-acetyltransferase: B9N43_04730.
(25) Butanoyl-CoA <=> Crotonoyl-CoA. Butanoyl-CoA + FAD <=> FADH2 + Crotonoyl-CoA (R01175, EC 1.3.8.7, 1.3.99.-). Catalysed by acyl-CoA dehydrogenase: B9N43_01085; acyl-CoA dehydrogenase: B9N43_14225.
(26) Crotonoyl-CoA <=> (S)-3-Hydroxybutanoyl-CoA. (S)-3-Hydroxybutanoyl-CoA <=> Crotonoyl-CoA + H2O (R03026, EC 4.2.1.17). Catalysed by enoyl-CoA hydratase: B9N43_01090, B9N43_08480; 3-hydroxyacyl-CoA dehydrogenase / enoyl-CoA hydratase / 3-hydroxybutyryl-CoA epimerase: B9N43_04725.
(27) (S)-3-Hydroxybutanoyl-CoA <=> Acetoacetyl-CoA. (S)-3-Hydroxybutanoyl-CoA + NAD+ <=> Acetoacetyl-CoA + NADH + H+ (R01975, EC 1.1.1.35). Catalysed by 3-hydroxyacyl-CoA dehydrogenase / enoyl-CoA hydratase / 3-hydroxybutyryl-CoA epimerase: B9N43_04725.
(28) Acetoacetyl-CoA <=> Acetyl-CoA. 2 Acetyl-CoA <=> CoA + Acetoacetyl-CoA (R00238, EC 2.3.1.9). Catalysed by acetyl-CoA C-acetyltransferase: B9N43_04730.

[Reaction sequence 2 (genes listed for only part of it)]
(1) Acetyl-[acyl-carrier protein] + Malonyl-[acyl-carrier protein] <=> Acetoacetyl-[acp]. Acetyl-[acyl-carrier protein] + Malonyl-[acyl-carrier protein] <=> Acetoacetyl-[acp] + CO2 + Acyl-carrier protein (R04355, EC 2.3.1.179). Catalysed by 3-oxoacyl-[acyl-carrier-protein] synthase II: fabF (B9N43_03485).
(2) Acetoacetyl-[acp] <=> (3R)-3-Hydroxybutanoyl-[acyl-carrier protein]. (3R)-3-Hydroxybutanoyl-[acyl-carrier protein] + NADP+ <=> Acetoacetyl-[acp] + NADPH + H+ (R04533, EC 1.1.1.100). Catalysed by 3-oxoacyl-[acyl-carrier protein] reductase: B9N43_04360, B9N43_09160.
(3) (3R)-3-Hydroxybutanoyl-[acyl-carrier protein] <=> But-2-enoyl-[acyl-carrier protein]. (3R)-3-Hydroxybutanoyl-[acyl-carrier protein] <=> But-2-enoyl-[acyl-carrier protein] + H2O (R04428, EC 4.2.1.59). Catalysed by 3-hydroxyacyl-[acyl-carrier-protein] dehydratase: fabZ (B9N43_04080).
(4) But-2-enoyl-[acyl-carrier protein] <=> Butyryl-[acp]. Reaction R04429 or R04430.
(5) Butyryl-[acp] + Malonyl-[acyl-carrier protein] <=> 3-Oxohexanoyl-[acp]. Butyryl-[acp] + Malonyl-[acyl-carrier protein] <=> 3-Oxohexanoyl-[acp] + CO2 + Acyl-carrier protein (R04952, EC 2.3.1.179). Catalysed by 3-oxoacyl-[acyl-carrier-protein] synthase II: fabF.
(6) 3-Oxohexanoyl-[acp] <=> (3R)-3-Hydroxyhexanoyl-[acyl-carrier protein]. (3R)-3-Hydroxyhexanoyl-[acyl-carrier protein] + NADP+ <=> 3-Oxohexanoyl-[acp] + NADPH + H+ (R04953, EC 1.1.1.100). Catalysed by 3-oxoacyl-[acyl-carrier protein] reductase: B9N43_04360, B9N43_09160.
(7) (3R)-3-Hydroxyhexanoyl-[acyl-carrier protein] <=> trans-Hex-2-enoyl-[acp]. (3R)-3-Hydroxyhexanoyl-[acyl-carrier protein] <=> trans-Hex-2-enoyl-[acp] + H2O (R04954, EC 4.2.1.59). Catalysed by 3-hydroxyacyl-[acyl-carrier-protein] dehydratase: fabZ.
(8) trans-Hex-2-enoyl-[acp] <=> Hexanoyl-[acp]. Reaction R04955 or R04956.
(9) Hexanoyl-[acp] + Malonyl-[acyl-carrier protein] <=> 3-Oxooctanoyl-[acp]. Hexanoyl-[acp] + Malonyl-[acyl-carrier protein] <=> 3-Oxooctanoyl-[acp] + CO2 + Acyl-carrier protein (R04957, EC 2.3.1.179). Catalysed by 3-oxoacyl-[acyl-carrier-protein] synthase II: fabF.
(10) 3-Oxooctanoyl-[acp] <=> (3R)-3-Hydroxyoctanoyl-[acyl-carrier protein]. (3R)-3-Hydroxyoctanoyl-[acyl-carrier protein] + NADP+ <=> 3-Oxooctanoyl-[acp] + NADPH + H+ (R04536, EC 1.1.1.100). Catalysed by 3-oxoacyl-[acyl-carrier protein] reductase: B9N43_04360, B9N43_09160.
(11) (3R)-3-Hydroxyoctanoyl-[acyl-carrier protein] <=> trans-Oct-2-enoyl-[acp]. (3R)-3-Hydroxyoctanoyl-[acyl-carrier protein] <=> trans-Oct-2-enoyl-[acp] + H2O (R04537, EC 4.2.1.59). Catalysed by 3-hydroxyacyl-[acyl-carrier-protein] dehydratase: fabZ.
(12) trans-Oct-2-enoyl-[acp] <=> Octanoyl-[acp]. Reaction R04958 or R04959.
(13) Octanoyl-[acp] + Malonyl-[acyl-carrier protein] <=> 3-Oxodecanoyl-[acp]. Octanoyl-[acp] + Malonyl-[acyl-carrier protein] <=> 3-Oxodecanoyl-[acp] + CO2 + Acyl-carrier protein (R04960, EC 2.3.1.179). Catalysed by 3-oxoacyl-[acyl-carrier-protein] synthase II: fabF.
(14) 3-Oxodecanoyl-[acp] <=> (3R)-3-Hydroxydecanoyl-[acyl-carrier protein]. (3R)-3-Hydroxydecanoyl-[acyl-carrier protein] + NADP+ <=> 3-Oxodecanoyl-[acp] + NADPH (R04534, EC 1.1.1.100). Catalysed by 3-oxoacyl-[acyl-carrier protein] reductase: B9N43_04360, B9N43_09160.
(15) (3R)-3-Hydroxydecanoyl-[acyl-carrier protein] <=> trans-Dec-2-enoyl-[acp]. (3R)-3-Hydroxydecanoyl-[acyl-carrier protein] <=> trans-Dec-2-enoyl-[acp] + H2O (R04535, EC 4.2.1.59). Catalysed by 3-hydroxyacyl-[acyl-carrier-protein] dehydratase: fabZ.
(16) trans-Dec-2-enoyl-[acp] <=> Decanoyl-[acp]. Reaction R04961 or R04962.
(17) Decanoyl-[acp] + Malonyl-[acyl-carrier protein] <=> 3-Oxododecanoyl-[acp]. Decanoyl-[acp] + Malonyl-[acyl-carrier protein] <=> 3-Oxododecanoyl-[acp] + CO2 + Acyl-carrier protein (R04963, EC 2.3.1.179). Catalysed by 3-oxoacyl-[acyl-carrier-protein] synthase II: fabF.
(18) 3-Oxododecanoyl-[acp] <=> (3R)-3-Hydroxydodecanoyl-[acyl-carrier protein]. (3R)-3-Hydroxydodecanoyl-[acyl-carrier protein] + NADP+ <=> 3-Oxododecanoyl-[acp] + NADPH + H+ (R04964, EC 1.1.1.100). Catalysed by 3-oxoacyl-[acyl-carrier protein] reductase: B9N43_04360, B9N43_09160.
(19) (3R)-3-Hydroxydodecanoyl-[acyl-carrier protein] <=> trans-Dodec-2-enoyl-[acp]. (3R)-3-Hydroxydodecanoyl-[acyl-carrier protein] <=> trans-Dodec-2-enoyl-[acp] + H2O (R04965, EC 4.2.1.59). Catalysed by 3-hydroxyacyl-[acyl-carrier-protein] dehydratase: fabZ.
(20) trans-Dodec-2-enoyl-[acp] <=> Dodecanoyl-[acyl-carrier protein]. Reaction R04724 or R04725.
(21) Dodecanoyl-[acyl-carrier protein] + Malonyl-[acyl-carrier protein] <=> 3-Oxotetradecanoyl-[acp]. Dodecanoyl-[acyl-carrier protein] + Malonyl-[acyl-carrier protein] <=> 3-Oxotetradecanoyl-[acp] + CO2 + Acyl-carrier protein (R04726, EC 2.3.1.179). Catalysed by 3-oxoacyl-[acyl-carrier-protein] synthase II: fabF.
(22) 3-Oxotetradecanoyl-[acp] <=> (3R)-3-Hydroxytetradecanoyl-[acyl-carrier protein]. (3R)-3-Hydroxytetradecanoyl-[acyl-carrier protein] + NADP+ <=> 3-Oxotetradecanoyl-[acp] + NADPH + H+ (R04566, EC 1.1.1.100). Catalysed by 3-oxoacyl-[acyl-carrier protein] reductase: B9N43_04360, B9N43_09160.
(23) (3R)-3-Hydroxytetradecanoyl-[acyl-carrier protein] <=> trans-Tetradec-2-enoyl-[acp]. (3R)-3-Hydroxytetradecanoyl-[acyl-carrier protein] <=> trans-Tetradec-2-enoyl-[acp] + H2O (R04568, EC 4.2.1.59). Catalysed by 3-hydroxyacyl-[acyl-carrier-protein] dehydratase: fabZ.
(24) trans-Tetradec-2-enoyl-[acp] <=> Tetradecanoyl-[acp]. Reaction R04966 or R04967.
(25) Tetradecanoyl-[acp] + Malonyl-[acyl-carrier protein] <=> 3-Oxohexadecanoyl-[acp]. Tetradecanoyl-[acp] + Malonyl-[acyl-carrier protein] <=> 3-Oxohexadecanoyl-[acp] + CO2 + Acyl-carrier protein (R04968, EC 2.3.1.179). Catalysed by 3-oxoacyl-[acyl-carrier-protein] synthase II: fabF.
(26) 3-Oxohexadecanoyl-[acp] <=> (3R)-3-Hydroxypalmitoyl-[acyl-carrier protein]. (3R)-3-Hydroxypalmitoyl-[acyl-carrier protein] + NADP+ <=> 3-Oxohexadecanoyl-[acp] + NADPH + H+ (R04543, EC 1.1.1.100). Catalysed by 3-oxoacyl-[acyl-carrier protein] reductase: B9N43_04360, B9N43_09160.
(27) (3R)-3-Hydroxypalmitoyl-[acyl-carrier protein] <=> trans-Hexadec-2-enoyl-[acp]. (3R)-3-Hydroxypalmitoyl-[acyl-carrier protein] <=> trans-Hexadec-2-enoyl-[acp] + H2O (R04544, EC 4.2.1.59). Catalysed by 3-hydroxyacyl-[acyl-carrier-protein] dehydratase: fabZ.
(28) trans-Hexadec-2-enoyl-[acp] <=> Hexadecanoyl-[acp]. Reaction R04969 or R04970.

[Reaction sequence 3 (genes listed for only part of it)]
(1) Oxaloacetate <=> Phosphoenolpyruvate. GTP + Oxaloacetate <=> GDP + Phosphoenolpyruvate + CO2 (R00431, EC 4.1.1.32). Catalysed by phosphoenolpyruvate carboxykinase (GTP): B9N43_15715. Alternatively: ITP + Oxaloacetate <=> IDP + Phosphoenolpyruvate + CO2 (R00726, EC 4.1.1.32). Catalysed by phosphoenolpyruvate carboxykinase (GTP): B9N43_15715.
(2) Phosphoenolpyruvate <=> 2-Phospho-D-glycerate. Reaction R00658.
(3) 2-Phospho-D-glycerate <=> 3-Phospho-D-glycerate (R01518, EC 5.4.2.11). Catalysed by 2,3-bisphosphoglycerate-dependent phosphoglycerate mutase: gpmA (B9N43_10915).
(4) 3-Phospho-D-glycerate <=> 3-Phospho-D-glyceroyl phosphate. ATP + 3-Phospho-D-glycerate <=> ADP + 3-Phospho-D-glyceroyl phosphate (R01512, EC 2.7.2.3). Catalysed by phosphoglycerate kinase: pgk (B9N43_15430).
(5) 3-Phospho-D-glyceroyl phosphate <=> D-Glyceraldehyde 3-phosphate. D-Glyceraldehyde 3-phosphate + Orthophosphate + NAD+ <=> 3-Phospho-D-glyceroyl phosphate + NADH + H+ (R01061, EC 1.2.1.12). Catalysed by glyceraldehyde 3-phosphate dehydrogenase (phosphorylating): gap (B9N43_15425), gap (B9N43_16390).
(6) D-Glyceraldehyde 3-phosphate <=> Glycerone phosphate. Reaction R01015.
(7) Glycerone phosphate + D-Glyceraldehyde 3-phosphate <=> D-Fructose 1,6-bisphosphate. Reaction R01068.
(8) D-Fructose 1,6-bisphosphate <=> D-Fructose 6-phosphate. D-Fructose 1,6-bisphosphate + H2O <=> D-Fructose 6-phosphate + Orthophosphate (R00762, EC 3.1.3.11). Catalysed by fructose-1,6-bisphosphatase I: B9N43_01405.

[Reaction sequence 4 (genes listed for only part of it)]
(1) Malonyl-[acyl-carrier protein] <=> Malonyl-[acp] methyl ester. Reaction R09543.
(2) Malonyl-[acp] methyl ester <=> 3-Ketoglutaryl-[acp] methyl ester. Malonyl-[acp] methyl ester + Malonyl-[acyl-carrier protein] <=> 3-Ketoglutaryl-[acp] methyl ester + CO2 + Acyl-carrier protein (R10115, EC 2.3.1.179). Catalysed by 3-oxoacyl-[acyl-carrier-protein] synthase II: fabF.
(3) 3-Ketoglutaryl-[acp] methyl ester <=> 3-Hydroxyglutaryl-[acp] methyl ester. 3-Ketoglutaryl-[acp] methyl ester + NADPH + H+ <=> 3-Hydroxyglutaryl-[acp] methyl ester + NADP+ (R10116, EC 1.1.1.100). Catalysed by 3-oxoacyl-[acyl-carrier protein] reductase: B9N43_04360, B9N43_09160.
(4) 3-Hydroxyglutaryl-[acp] methyl ester <=> Enoylglutaryl-[acp] methyl ester. 3-Hydroxyglutaryl-[acp] methyl ester <=> Enoylglutaryl-[acp] methyl ester + H2O (R10117, EC 4.2.1.59). Catalysed by 3-hydroxyacyl-[acyl-carrier-protein] dehydratase: fabZ.
(5) Enoylglutaryl-[acp] methyl ester <=> Glutaryl-[acp] methyl ester. Reaction R10118.
(6) Glutaryl-[acp] methyl ester <=> 3-Ketopimeloyl-[acp] methyl ester. Glutaryl-[acp] methyl ester + Malonyl-[acyl-carrier protein] <=> 3-Ketopimeloyl-[acp] methyl ester + CO2 + Acyl-carrier protein (R10119, EC 2.3.1.179). Catalysed by 3-oxoacyl-[acyl-carrier-protein] synthase II: fabF.
(7) 3-Ketopimeloyl-[acp] methyl ester <=> 3-Hydroxypimeloyl-[acp] methyl ester. 3-Ketopimeloyl-[acp] methyl ester + NADPH + H+ <=> 3-Hydroxypimeloyl-[acp] methyl ester + NADP+ (R10120, EC 1.1.1.100). Catalysed by 3-oxoacyl-[acyl-carrier protein] reductase: B9N43_04360, B9N43_09160.
(8) 3-Hydroxypimeloyl-[acp] methyl ester <=> Enoylpimeloyl-[acp] methyl ester. 3-Hydroxypimeloyl-[acp] methyl ester <=> Enoylpimeloyl-[acp] methyl ester + H2O (R10121, EC 4.2.1.59). Catalysed by 3-hydroxyacyl-[acyl-carrier-protein] dehydratase: fabZ.
(9) Enoylpimeloyl-[acp] methyl ester <=> Pimeloyl-[acyl-carrier protein] methyl ester. Reaction R10122.
(10) Pimeloyl-[acyl-carrier protein] methyl ester <=> Pimeloyl-[acyl-carrier protein]. Reaction R09725.

[Reaction sequence 5 (genes listed for only part of it)]
(1) 5-Phospho-alpha-D-ribose 1-diphosphate <=> 1-(5-Phospho-D-ribosyl)-ATP. Reaction R01071.
(2) 1-(5-Phospho-D-ribosyl)-ATP <=> Phosphoribosyl-AMP. Reaction R04035.
(3) Phosphoribosyl-AMP <=> 5-(5-Phospho-D-ribosylaminoformimino)-1-(5-phosphoribosyl)-imidazole-4-carboxamide. Phosphoribosyl-AMP + H2O <=> 5-(5-Phospho-D-ribosylaminoformimino)-1-(5-phosphoribosyl)-imidazole-4-carboxamide (R04037, EC 3.5.4.19). Catalysed by phosphoribosyl-AMP cyclohydrolase: hisI (B9N43_01030).
(4) 5-(5-Phospho-D-ribosylaminoformimino)-1-(5-phosphoribosyl)-imidazole-4-carboxamide <=> N-(5'-Phospho-D-1'-ribulosylformimino)-5-amino-1-(5''-phospho-D-ribosyl)-4-imidazolecarboxamide (R04640, EC 5.3.1.16). Catalysed by phosphoribosylformimino-5-aminoimidazole carboxamide ribotide isomerase: hisA (B9N43_01020).
(5) N-(5'-Phospho-D-1'-ribulosylformimino)-5-amino-1-(5''-phospho-D-ribosyl)-4-imidazolecarboxamide <=> D-erythro-1-(Imidazol-4-yl)glycerol 3-phosphate. N-(5'-Phospho-D-1'-ribulosylformimino)-5-amino-1-(5''-phospho-D-ribosyl)-4-imidazolecarboxamide + L-Glutamine <=> D-erythro-1-(Imidazol-4-yl)glycerol 3-phosphate + 1-(5'-Phosphoribosyl)-5-amino-4-imidazolecarboxamide + L-Glutamate (R04558, EC 4.3.2.10). Catalysed by imidazole glycerol-phosphate synthase subunit HisH: hisH (B9N43_01015).
(6) D-erythro-1-(Imidazol-4-yl)glycerol 3-phosphate <=> 3-(Imidazol-4-yl)-2-oxopropyl phosphate. Reaction R03457.
(7) 3-(Imidazol-4-yl)-2-oxopropyl phosphate <=> L-Histidinol phosphate. Reaction R03243.
(8) L-Histidinol phosphate <=> L-Histidinol. Reaction R03013.
(9) L-Histidinol <=> L-Histidinal. L-Histidinol + NAD+ <=> L-Histidinal + NADH + H+ (R03012, EC 1.1.1.23). Catalysed by histidinol dehydrogenase: hisD (B9N43_07785).
(10) L-Histidinal <=> L-Histidine. L-Histidinal + H2O + NAD+ <=> L-Histidine + NADH + H+ (R01163, EC 1.1.1.23). Catalysed by histidinol dehydrogenase: hisD.

[Reaction sequence 6 (genes listed for only part of it)]
(1) 2-Oxoglutarate + Enzyme N6-(lipoyl)lysine => [Dihydrolipoyllysine-residue succinyltransferase] S-succinyldihydrolipoyllysine. Reaction R00621 then R03316 or R01700.
(2) [Dihydrolipoyllysine-residue succinyltransferase] S-succinyldihydrolipoyllysine => Succinyl-CoA + Enzyme N6-(dihydrolipoyl)lysine. Succinyl-CoA + Enzyme N6-(dihydrolipoyl)lysine <=> CoA + [Dihydrolipoyllysine-residue succinyltransferase] S-succinyldihydrolipoyllysine (R02570, EC 2.3.1.61). Catalysed by 2-oxoglutarate dehydrogenase E2 component (dihydrolipoamide succinyltransferase): B9N43_03835.
(3) Enzyme N6-(dihydrolipoyl)lysine <=> Enzyme N6-(lipoyl)lysine. Enzyme N6-(dihydrolipoyl)lysine + NAD+ <=> Enzyme N6-(lipoyl)lysine + NADH + H+ (R07618, EC 1.8.1.4). Catalysed by dihydrolipoyl dehydrogenase: lpdA (B9N43_01520), lpdA (B9N43_03830).
(4) Succinyl-CoA <=> Succinate. ATP + Succinate + CoA <=> ADP + Orthophosphate + Succinyl-CoA (R00405, EC 6.2.1.5). Catalysed by succinyl-CoA synthetase alpha subunit: B9N43_01540.
(5) Succinate <=> Fumarate. Quinone + Succinate <=> Hydroquinone + Fumarate (R02164, EC 1.3.5.1). Catalysed by succinate dehydrogenase flavoprotein subunit: sdhA (B9N43_03860); succinate dehydrogenase iron-sulfur subunit: sdhB (B9N43_03855), sdhB (B9N43_04235); succinate dehydrogenase cytochrome b subunit: sdhC (B9N43_03870), sdhC (B9N43_04225); succinate dehydrogenase membrane anchor subunit: sdhD (B9N43_03865), sdhD (B9N43_04230).
(6) Fumarate <=> (S)-Malate. (S)-Malate <=> Fumarate + H2O (R01082, EC 4.2.1.2). Catalysed by fumarate hydratase, class II: fumC (B9N43_05180).
(7) (S)-Malate <=> Oxaloacetate. Reaction R00342 or R00361.

[Reaction sequence 7 (genes listed for only part of it)]
(1) Pimeloyl-[acyl-carrier protein] <=> 8-Amino-7-oxononanoate. Pimeloyl-[acyl-carrier protein] + L-Alanine <=> 8-Amino-7-oxononanoate + Acyl-carrier protein + CO2 (R10124, EC 2.3.1.47). Catalysed by 8-amino-7-oxononanoate synthase: bioF (B9N43_03075).
(2) New starting compound: Pimeloyl-CoA <=> 8-Amino-7-oxononanoate. Pimeloyl-CoA + L-Alanine <=> 8-Amino-7-oxononanoate + CoA + CO2 (R03210, EC 2.3.1.47). Catalysed by 8-amino-7-oxononanoate synthase: bioF.
(3) 8-Amino-7-oxononanoate <=> 7,8-Diaminononanoate. Reaction R03231.
(4) 7,8-Diaminononanoate <=> Dethiobiotin. ATP + 7,8-Diaminononanoate + CO2 <=> ADP + Orthophosphate + Dethiobiotin (R03182, EC 6.3.3.3). Catalysed by dethiobiotin synthetase: bioD (B9N43_03090).
(5) Dethiobiotin <=> Biotin. Dethiobiotin + Sulfur donor + 2 S-Adenosyl-L-methionine + 2 e- + 2 H+ <=> Biotin + 2 L-Methionine + 2 5'-Deoxyadenosine (R01078, EC 2.8.1.6). Catalysed by biotin synthase: bioB (B9N43_10790).

[Reaction sequence 8]
(1) Glycine + Lipoylprotein <=> [Protein]-S8-aminomethyldihydrolipoyllysine + CO2 (R03425, EC 1.4.4.2). Catalysed by glycine cleavage system P protein (glycine dehydrogenase): gcvP (B9N43_05755).
(2) [Protein]-S8-aminomethyldihydrolipoyllysine + Tetrahydrofolate <=> Dihydrolipoylprotein + 5,10-Methylenetetrahydrofolate + Ammonia (R04125, EC 2.1.2.10). Catalysed by glycine cleavage system T protein (aminomethyltransferase): gcvT (B9N43_05745).
(3) Dihydrolipoylprotein <=> Lipoylprotein. Dihydrolipoylprotein + NAD+ <=> Lipoylprotein + NADH + H+ (R03815, EC 1.8.1.4). Catalysed by dihydrolipoyl dehydrogenase: lpdA.
(4) From the substrate of step 2: Glycine + Tetrahydrofolate <=> Ammonia + 5,10-Methylenetetrahydrofolate. Glycine + Tetrahydrofolate + NAD+ <=> 5,10-Methylenetetrahydrofolate + Ammonia + CO2 + NADH + H+ (R01221, EC 1.4.1.27). Catalysed by glycine cleavage system P protein (glycine dehydrogenase): gcvP; dihydrolipoyl dehydrogenase: lpdA; glycine cleavage system T protein (aminomethyltransferase): gcvT.

[Reaction sequence 9]
(1) D-Glucose 1-phosphate <=> dTDP-glucose. dTTP + D-Glucose 1-phosphate <=> Diphosphate + dTDP-glucose (R02328, EC 2.7.7.24). Catalysed by glucose-1-phosphate thymidylyltransferase: rfbA (B9N43_07760).
(2) dTDP-glucose <=> dTDP-4-oxo-6-deoxy-D-glucose. dTDP-glucose <=> dTDP-4-oxo-6-deoxy-D-glucose + H2O (R06513, EC 4.2.1.46). Catalysed by dTDP-glucose 4,6-dehydratase: rfbB (B9N43_07765).
(3) dTDP-4-oxo-6-deoxy-D-glucose <=> dTDP-4-dehydro-beta-L-rhamnose (R06514, EC 5.1.3.13). Catalysed by dTDP-4-dehydrorhamnose 3,5-epimerase: rfbC (B9N43_07755).
(4) dTDP-4-dehydro-beta-L-rhamnose <=> dTDP-L-rhamnose. dTDP-L-rhamnose + NADP+ <=> dTDP-4-dehydro-beta-L-rhamnose + NADPH + H+ (R02777, EC 1.1.1.133). Catalysed by dTDP-4-dehydrorhamnose reductase: rfbD (B9N43_07750).

[Reaction sequence 10 (genes listed for only part of it)]
(1) D-Fructose 6-phosphate <=> D-Glucosamine 6-phosphate. L-Glutamine + D-Fructose 6-phosphate <=> L-Glutamate + D-Glucosamine 6-phosphate (R00768, EC 2.6.1.16). Catalysed by glutamine---fructose-6-phosphate transaminase (isomerizing): glmS (B9N43_00855).
(2) D-Glucosamine 6-phosphate <=> alpha-D-Glucosamine 1-phosphate. Reaction R02060.
(3) alpha-D-Glucosamine 1-phosphate <=> N-Acetyl-alpha-D-glucosamine 1-phosphate. Acetyl-CoA + alpha-D-Glucosamine 1-phosphate <=> CoA + N-Acetyl-alpha-D-glucosamine 1-phosphate (R05332, EC 2.3.1.157). Catalysed by bifunctional UDP-N-acetylglucosamine pyrophosphorylase / glucosamine-1-phosphate N-acetyltransferase: glmU (B9N43_00850).
(4) N-Acetyl-alpha-D-glucosamine 1-phosphate <=> UDP-N-acetyl-alpha-D-glucosamine. UTP + N-Acetyl-alpha-D-glucosamine 1-phosphate <=> Diphosphate + UDP-N-acetyl-alpha-D-glucosamine (R00416, EC 2.7.7.23). Catalysed by bifunctional UDP-N-acetylglucosamine pyrophosphorylase / glucosamine-1-phosphate N-acetyltransferase: glmU.

This pathway is Metabolic pathways - Denitratisoma sp. DHT3.
KEGG pathway deni01100
Class: Pathway map
